One subsystem of KBase model GCF_000014465.1, a genome-scale metabolic model of Levilactobacillus brevis ATCC 367: 59 reactions and 30 genes.
The model file names no subsystems; reactions are grouped by the subsystem or pathway that their identifiers have in BiGG, VMH, KEGG or MetaCyc, so a group may be only a fragment of its pathway.

1. ATP:CMP phosphotransferase, EC 2.7.4.14, 2.7.4.25
   ATP + CMP + H+ ⇌ ADP + CDP  (cytosol)
   Genes: LVIS_RS15320

2. 2'-Deoxycytidine diphosphate:oxidized-thioredoxin 2'-oxidoreductase, EC 1.17.4.1
   CDP + trdrd → H2O + dCDP + trdox  (cytosol)
   Genes: LVIS_RS14450 and LVIS_RS12055 and LVIS_RS14445

3. ATP:dCDP phosphotransferase, EC 2.7.4.6
   ATP + dCDP ⇌ ADP + dCTP  (cytosol)
   Genes: LVIS_RS18195

4. dCTP:cytidine 5'-phosphotransferase, EC 2.7.1.48
   dCTP + Cytidine ⇌ CMP + H+ + dCDP  (cytosol)
   Genes: LVIS_RS16445

5. ATP:dCMP phosphotransferase, EC 2.7.4.14, 2.7.4.25
   ATP + H+ + dCMP ⇌ ADP + dCDP  (cytosol)
   Genes: LVIS_RS15320

6. dCTP:uridine 5'-phosphotransferase, EC 2.7.1.48
   Uridine + dCTP ⇌ H+ + UMP + dCDP  (cytosol)
   Genes: LVIS_RS16445

7. dATP:uridine 5'-phosphotransferase, EC 2.7.1.48
   dATP + Uridine ⇌ H+ + UMP + dADP  (cytosol)
   Genes: LVIS_RS16445

8. dTTP:uridine 5'-phosphotransferase, EC 2.7.1.48
   Uridine + TTP ⇌ H+ + UMP + dTDP  (cytosol)
   Genes: LVIS_RS16445

9. Uridine 5'-monophosphate phosphohydrolase, EC 3.1.3.5
   H2O + UMP → Phosphate + Uridine  (cytosol)
   Genes: LVIS_RS11735

10. UTP:uridine 5'-phosphotransferase, EC 2.7.1.48
   UTP + Uridine ⇌ UDP + H+ + UMP  (cytosol)
   Genes: LVIS_RS16445

11. dGTP:uridine 5'-phosphotransferase, EC 2.7.1.48
   dGTP + Uridine ⇌ H+ + UMP + dGDP  (cytosol)
   Genes: LVIS_RS16445

12. GTP:uridine 5'-phosphotransferase, EC 2.7.1.48
   GTP + Uridine ⇌ GDP + H+ + UMP  (cytosol)
   Genes: LVIS_RS16445

13. ATP:uridine 5'-phosphotransferase, EC 2.7.1.48
   ATP + Uridine ⇌ ADP + H+ + UMP  (cytosol)
   Genes: LVIS_RS16445

14. dUTP:uridine 5'-phosphotransferase, EC 2.7.1.48
   Uridine + dUTP ⇌ H+ + UMP + dUDP  (cytosol)
   Genes: LVIS_RS16445

15. ITP:uridine 5'-phosphotransferase, EC 2.7.1.48
   ITP + Uridine ⇌ H+ + IDP + UMP  (cytosol)
   Genes: LVIS_RS16445

16. ITP:cytidine 5'-phosphotransferase, EC 2.7.1.48
   ITP + Cytidine ⇌ CMP + H+ + IDP  (cytosol)
   Genes: LVIS_RS15320

17. dUTP:cytidine 5'-phosphotransferase, EC 2.7.1.48
   dUTP + Cytidine ⇌ CMP + H+ + dUDP  (cytosol)
   Genes: LVIS_RS16445

18. ATP:dUDP phosphotransferase, EC 2.7.4.6
   ATP + dUDP ⇌ ADP + dUTP  (cytosol)
   Genes: LVIS_RS18195

19. dUTP nucleotidohydrolase, EC 3.6.1.19, 3.6.1.23
   H2O + dUTP → PPi + 2 H+ + dUMP  (cytosol)
   Genes: LVIS_RS14355

20. ATP:deoxyuridine 5'-phosphotransferase, EC 2.7.1.21
   ATP + Deoxyuridine ⇌ ADP + H+ + dUMP  (cytosol)
   Genes: LVIS_RS17830

21. 2'-Deoxyuridine 5'-monophosphate phosphohydrolase, EC 3.1.3.5
   H2O + dUMP → Phosphate + Deoxyuridine  (cytosol)
   Genes: LVIS_RS11735

22. deoxyuridine:orthophosphate 2-deoxy-D-ribosyltransferase, EC 2.4.2.1, 2.4.2.23, 2.4.2.3
   Phosphate + Deoxyuridine ⇌ Uracil + deoxyribose-1-phosphate  (cytosol)
   Genes: LVIS_RS19315 or LVIS_RS19305

23. uracil hydro-lyase (adding D-ribose 5-phosphate;pseudouridine-5'-phosphate-forming), EC 3.2.-.-, 4.2.1.70
   Uracil + ribose-5-phosphate → H2O + Pseudouridine 5'-phosphate  (cytosol)
   Genes: (LVIS_RS18025 and LVIS_RS19635) or LVIS_RS15590

24. UMP:diphosphate phospho-alpha-D-ribosyltransferase, EC 2.4.2.9
   Uracil + PRPP → PPi + H+ + UMP  (cytosol)
   Genes: LVIS_RS17805 and LVIS_RS15585

25. Uridine:phosphate alpha-D-ribosyltransferase, EC 2.4.2.2, 2.4.2.3
   Phosphate + Uridine ⇌ Uracil + Ribose 1-phosphate  (cytosol)
   Genes: LVIS_RS19305

26. Cytidine:orthophosphate alpha-D-ribosyltransferase, EC 2.4.2.2
   Phosphate + Cytidine ⇌ Cytosine + Ribose 1-phosphate  (cytosol)
   Genes: LVIS_RS19305

27. Cytosine aminohydrolase, EC 3.5.4.1
   H2O + H+ + Cytosine → NH3 + Uracil  (cytosol)
   Genes: LVIS_RS20970

28. 5,10-Methylenetetrahydrofolate:dUMP C-methyltransferase, EC 2.1.1.45
   5-10-Methylenetetrahydrofolate + dUMP → dTMP + Dihydrofolate  (cytosol)
   Genes: LVIS_RS15360

29. Thymidylate 5'-phosphohydrolase, EC 3.1.3.35, 3.1.3.5
   H2O + dTMP → Phosphate + Thymidine  (cytosol)
   Genes: LVIS_RS11735

30. ATP:thymidine 5'-phosphotransferase, EC 2.7.1.21
   ATP + Thymidine ⇌ ADP + H+ + dTMP  (cytosol)
   Genes: LVIS_RS17830

31. ATP:dTMP phosphotransferase, EC 2.7.4.12, 2.7.4.13, 2.7.4.9
   ATP + H+ + dTMP ⇌ ADP + dTDP  (cytosol)
   Genes: LVIS_RS14490

32. dTTP:cytidine 5'-phosphotransferase, EC 2.7.1.48
   TTP + Cytidine ⇌ CMP + H+ + dTDP  (cytosol)
   Genes: LVIS_RS16445

33. ATP:dTDP phosphotransferase, EC 2.7.4.6
   ATP + dTDP ⇌ ADP + TTP  (cytosol)
   Genes: LVIS_RS18195

34. dGTP:cytidine 5'-phosphotransferase, EC 2.7.1.48
   dGTP + Cytidine ⇌ CMP + H+ + dGDP  (cytosol)
   Genes: LVIS_RS16445

35. Cytidine aminohydrolase, EC 3.5.4.5
   H2O + H+ + Cytidine ⇌ NH3 + Uridine  (cytosol)
   Genes: LVIS_RS12915

36. dATP:cytidine 5'-phosphotransferase, EC 2.7.1.48
   dATP + Cytidine ⇌ CMP + H+ + dADP  (cytosol)
   Genes: LVIS_RS16445

37. NADPH:oxidized-thioredoxin oxidoreductase, EC 1.6.4.5, 1.8.1.9
   NADPH + H+ + trdox ⇌ NADP + trdrd  (cytosol)
   Genes: LVIS_RS20400 and LVIS_RS14690

38. 2'-Deoxyuridine 5'-diphosphate:oxidized-thioredoxin 2'-oxidoreductase, EC 1.17.4.1
   UDP + trdrd → H2O + dUDP + trdox  (cytosol)
   Genes: LVIS_RS14445 and LVIS_RS14450 and LVIS_RS12055

39. ATP:CDP phosphotransferase, EC 2.7.4.6
   ATP + CDP ⇌ ADP + CTP  (cytosol)
   Genes: LVIS_RS18195

40. UTP:ammonia ligase(ADP-forming), EC 6.3.4.2
   ATP + NH3 + UTP ⇌ ADP + Phosphate + CTP + 2 H+  (cytosol)
   Genes: LVIS_RS13925

41. 2'-Deoxycytidine 5'-monophosphate phosphohydrolase, EC 3.1.3.-, 3.1.3.5
   H2O + dCMP → Phosphate + Deoxycytidine  (cytosol)
   Genes: LVIS_RS11735

42. Deoxycytidine aminohydrolase, EC 3.5.4.14, 3.5.4.5
   H2O + H+ + Deoxycytidine → NH3 + Deoxyuridine  (cytosol)
   Genes: LVIS_RS12915

43. dCMP aminohydrolase, EC 3.5.4.12
   H2O + H+ + dCMP → NH3 + dUMP  (cytosol)
   Genes: LVIS_RS18340

44. 2',3'-Cyclic CMP 3'-nucleotidohydrolase, EC 3.1.4.16
   H2O + 2',3'-Cyclic CMP → H+ + 3'-CMP  (cytosol)
   Genes: LVIS_RS21995

45. Cytidine-5'-monophosphate phosphohydrolase, EC 3.1.3.5, 3.1.3.91
   H2O + CMP → Phosphate + Cytidine  (cytosol)
   Genes: LVIS_RS11735

46. GTP:cytidine 5'-phosphotransferase, EC 2.7.1.-, 2.7.1.48
   GTP + Cytidine ⇌ GDP + CMP + H+  (cytosol)
   Genes: LVIS_RS16445

47. ATP:cytidine 5'-phosphotransferase, EC 2.7.1.-, 2.7.1.213, 2.7.1.48
   ATP + Cytidine ⇌ ADP + CMP + H+  (cytosol)
   Genes: LVIS_RS16445

48. UTP:cytidine 5'-phosphotransferase, EC 2.7.1.48
   UTP + Cytidine ⇌ UDP + CMP + H+  (cytosol)
   Genes: LVIS_RS16445

49. 2',3'-Cyclic UMP 3'-nucleotidohydrolase, EC 3.1.4.16
   H2O + 2',3'-Cyclic UMP → H+ + 3'-UMP  (cytosol)
   Genes: LVIS_RS21995

50. 5-Methylcytosine aminohydrolase, EC 3.5.4.1
   H2O + H+ + 5-Methylcytosine → NH3 + Thymine  (cytosol)
   Genes: LVIS_RS20970

51. P1,P4-bis(5'-uridyl)-tetraphosphate uridylohydrolase, EC 3.6.1.17
   H2O + UppppU → UTP + H+ + UMP  (cytosol)
   Genes: LVIS_RS15655

52. UTP:L-glutamine amido-ligase (ADP-forming), EC 6.3.4.2
   H2O + ATP + L-Glutamine + UTP → ADP + Phosphate + L-Glutamate + CTP + 2 H+  (cytosol)
   Genes: LVIS_RS13925

53. ATP:UDP phosphotransferase, EC 2.7.4.6
   ATP + UDP ⇌ ADP + UTP  (cytosol)
   Genes: LVIS_RS18195

54. hydrogen-carbonate:L-glutamine amido-ligase (ADP-forming, carbamate-phosphorylating), EC 6.3.5.5
   H2O + 2 ATP + L-Glutamine + H2CO3 → 2 ADP + Phosphate + L-Glutamate + 2 H+ + Carbamoylphosphate  (cytosol)
   Genes: LVIS_RS15575 and LVIS_RS15580

55. Carbamoyl-phosphate:L-aspartate carbamoyltransferase, EC 2.1.3.2
   L-Aspartate + Carbamoylphosphate → Phosphate + H+ + N-Carbamoyl-L-aspartate  (cytosol)

56. (S)-Dihydroorotate amidohydrolase, EC 3.5.2.3
   H+ + N-Carbamoyl-L-aspartate → H2O + S-Dihydroorotate  (cytosol)

57. (S)-dihydroorotate:fumarate oxidoreductase, EC 1.3.3.1, 1.3.98.1
   O2 + S-Dihydroorotate → H2O2 + Orotate  (cytosol)

58. Orotidine-5'-phosphate:diphosphate phospho-alpha-D-ribosyl-transferase, EC 2.4.2.10
   PRPP + Orotate → PPi + H+ + Orotidylic acid  (cytosol)
   Genes: LVIS_RS22415

59. orotidine-5'-phosphate carboxy-lyase (UMP-forming), EC 4.1.1.23
   H+ + Orotidylic acid → CO2 + UMP  (cytosol)
   Genes: LVIS_RS22420

Subsystem: Pyrimidine metabolism